Galactose metabolism in Latilactobacillus curvatus
Subsystem of Latilactobacillus_curvatus_ELA204093_testmultiplegenomes (TheMEMOLab/SalmonMicrobialGenomeAtlas_SMGA), a genome-scale metabolic model of Latilactobacillus curvatus. It holds 8 reactions and 11 genes.
The model file names no subsystems; reactions are grouped by the subsystem or pathway that their identifiers have in BiGG, VMH, KEGG or MetaCyc, so a group may be only a fragment of its pathway.

1. UDP glucose 4 epimerase (R_rxn00214), EC 5.1.3.2
   UDPglucose <=> UDPgalactose  (cytosol)
   Genes: Latilactobacillus_curvatus_ELA204093__testmultiplegenomes.RAST.CDS.1631 or Latilactobacillus_curvatus_ELA204093__testmultiplegenomes.RAST.CDS.1873 or Latilactobacillus_curvatus_ELA204093__testmultiplegenomes.RAST.CDS.1140

2. UDP D galactopyranose furanomutase (R_rxn00358), EC 5.4.99.9
   UDPgalactose <=> UDP-D-galacto-1,4-furanose  (cytosol)
   Genes: Latilactobacillus_curvatus_ELA204093__testmultiplegenomes.RAST.CDS.1858 or Latilactobacillus_curvatus_ELA204093__testmultiplegenomes.RAST.CDS.1940

3. UDP glucose alpha D galactose 1 phosphate uridylyltransferase (R_rxn00701), EC 2.7.7.12
   UDPglucose + Alpha-D-Galactose 1-phosphate <=> D-Glucose 1-phosphate + UDPgalactose  (cytosol)
   Genes: Latilactobacillus_curvatus_ELA204093__testmultiplegenomes.RAST.CDS.1141

4. ATP D galactose 1 phosphotransferase (R_rxn00808), EC 2.7.1.6
   ATP + D-Galactose => ADP + H+ + Alpha-D-Galactose 1-phosphate  (cytosol)
   Genes: Latilactobacillus_curvatus_ELA204093__testmultiplegenomes.RAST.CDS.1139

5. UTP alpha D galactose 1 phosphate uridylyltransferase (R_rxn00355), EC 2.7.7.10
   UTP + Alpha-D-Galactose 1-phosphate => Diphosphate + UDPgalactose  (cytosol)
   Genes: Latilactobacillus_curvatus_ELA204093__testmultiplegenomes.RAST.CDS.1141

6. ATP D tagatose 6 phosphate 1 phosphotransferase (R_rxn02314), EC 2.7.1.11, 2.7.1.144, 2.7.1.56
   ATP + D-Tagatose 6-phosphate <=> ADP + H+ + D-Tagatose 1,6-biphosphate  (cytosol)
   Genes: Latilactobacillus_curvatus_ELA204093__testmultiplegenomes.RAST.CDS.1244

7. N acetyl D galactosamine 6 phosphate amidohydrolase (R_rxn03504), EC 3.5.1.25
   H2O + N Acetyl D galactosamine 6 phosphate C8H16NO9P <=> Acetate + D Galactosamine 6 phosphate C6H14NO8P  (cytosol)
   Genes: Latilactobacillus_curvatus_ELA204093__testmultiplegenomes.RAST.CDS.1960

8. Protein Npai phosphohistidine sugar Npai phosphotransferase (R_rxn06934), EC 2.7.1.69
   nprsphis + Galactitol <=> Galactitol 1-phosphate + phis  (cytosol)
   Genes: Latilactobacillus_curvatus_ELA204093__testmultiplegenomes.RAST.CDS.1133 or Latilactobacillus_curvatus_ELA204093__testmultiplegenomes.RAST.CDS.978 or Latilactobacillus_curvatus_ELA204093__testmultiplegenomes.RAST.CDS.978

Genes: Latilactobacillus_curvatus_ELA204093__testmultiplegenomes.RAST.CDS.1631, Latilactobacillus_curvatus_ELA204093__testmultiplegenomes.RAST.CDS.1873, Latilactobacillus_curvatus_ELA204093__testmultiplegenomes.RAST.CDS.1140, Latilactobacillus_curvatus_ELA204093__testmultiplegenomes.RAST.CDS.1141, Latilactobacillus_curvatus_ELA204093__testmultiplegenomes.RAST.CDS.1858, Latilactobacillus_curvatus_ELA204093__testmultiplegenomes.RAST.CDS.1940, Latilactobacillus_curvatus_ELA204093__testmultiplegenomes.RAST.CDS.1139, Latilactobacillus_curvatus_ELA204093__testmultiplegenomes.RAST.CDS.1244, Latilactobacillus_curvatus_ELA204093__testmultiplegenomes.RAST.CDS.1960, Latilactobacillus_curvatus_ELA204093__testmultiplegenomes.RAST.CDS.1133, Latilactobacillus_curvatus_ELA204093__testmultiplegenomes.RAST.CDS.978